Organism: Enterobacter hormaechei YT3
Category: Metabolite Pathway / Metabolic
Propagated by homology from SMP0001771

Description
Phospholipids are membrane components in E. coli. The major phospholipids of E. coli are phosphatidylethanolamine, phosphatidylglycerol, and cardiolipin. All phospholipids contain sn-glycerol-3-phosphate esterified with fatty acids at the sn-1 and sn-2 positions. The reaction starts from a glycerone phosphate (dihydroxyacetone phosphate) produced in glycolysis. The glycerone phosphate is transformed into an sn-glycerol 3-phosphate (glycerol 3 phosphate) by NADPH-driven glycerol-3-phosphate dehydrogenase. sn-Glycerol 3-phosphate is transformed to a 1-acyl-sn-glycerol 3-phosphate (lysophosphatidic acid). This can be achieved by an sn-glycerol-3-phosphate acyltransferase that interacts either with a long-chain acyl-CoA or with an acyl-[acp]. The 1-acyl-sn-glycerol 3-phosphate is transformed into a 1,2-diacyl-sn-glycerol 3-phosphate (phosphatidic acid) through a 1-acylglycerol-3-phosphate O-acyltransferase. This compound is then converted into a CPD-diacylglycerol through a CTP phosphatidate cytididyltransferase. CPD-diacylglycerol can be transformed either into an L-1-phosphatidylserine or an L-1-phosphatidylglycerol-phosphate through a phosphatidylserine synthase or a phosphatidylglycerophosphate synthase, respectively. The L-1-phosphatidylserine transforms into L-1-phosphatidylethanolamine through a phosphatidylserine decarboxylase. On the other hand, L-1-phosphatidylglycerol-phosphate gets transformed into an L-1-phosphatidyl-glycerol through a phosphatidylglycerophosphatase. These 2 products combine to produce a cardiolipin and an ethanolamine. The L-1 phosphatidyl-glycerol can also interact with cardiolipin synthase resulting in a glycerol and a cardiolipin.

Pathway: Phospholipid Biosynthesis CL(10:0/18:1(9Z)/10:0/18:1(9Z)) (SMP0560583)